One subsystem of AGORA2 Bacillus cereus VDM006, a genome-scale metabolic model of Bacillus cereus VDM006, version 2.01: 4 reactions and 3 genes.

1. CMP-N-acetylneuraminate:alpha-N-acetylneuraminyl-2,3-beta-D-galactoside alpha-2,8-N-acetylneuraminyltransferase
   CMP-N-acetyl-beta-neuraminate(2-) + alpha-N-acetylneuraminosyl-(2->3)-beta-D-galactosyl-(1->4)-beta-D-glucosylceramide(1-) <-> CMP + GD3 + H+  (cytosol)
   Genes: KOW_RS21090 or KOW_RS26070

2. CMP-N-acetylneuraminate:alpha-N-acetylneuraminyl-2,3-beta-D-galactoside alpha-2,8-N-acetylneuraminyltransferase
   alpha-N-Acetylneuraminyl-2,3-beta-D-galactosyl-R + CMP-N-acetyl-beta-neuraminate(2-) <-> alpha-N-Acetylneuraminyl-2,8-alpha-N-acetylneuraminyl-2,3-beta-D- galactosyl-R + CMP + H+  (cytosol)
   Genes: KOW_RS21090 or KOW_RS26070

3. Acylneuraminyl hydrolase
   N-acetylneuraminate + GT1b <-> GQ1 + H2O  (cytosol)
   Genes: KOW_RS17205

4. Acylneuraminyl hydrolase
   N-acetylneuraminate + D-galactosyl-N-acylsphingosine + H+ <-> N-Acetylneuraminyl-Galactosylceramide + H2O  (cytosol)
   Genes: KOW_RS17205

Subsystem: N-glycan degradation